AGORA2 Escherichia coli KTE45: Cholesterol metabolism
Organism: Escherichia coli KTE45
5 reactions and 4 genes.

1. Dimethylallyltranstransferase (DMATT), EC 2.5.1.1
   Dimethylallyl diphosphate + Isopentenyl diphosphate -> Geranyl diphosphate + Diphosphate  (cytosol)
   Genes: unknown gene and WGK_RS04020 and unknown gene and WGK_RS17920

2. Geranyltranstransferase (GRTT), EC 2.5.1.10
   Geranyl diphosphate + Isopentenyl diphosphate -> Farnesyl diphosphate + Diphosphate  (cytosol)
   Genes: (WGK_RS17920 and unknown gene and WGK_RS04020 and unknown gene) or WGK_RS17920

3. Farnesyltranstransferase (FRTT), EC 2.5.1.29
   Farnesyl diphosphate + Isopentenyl diphosphate -> 2-trans,6-trans,10-trans-geranylgeranyl diphosphate(3-) + Diphosphate  (cytosol)
   Genes: WGK_RS04020

4. Farnesyltranstransferase (Trans, Trans, Cis-Geranylgeranyl Diphosphate-Generating) (FT), EC 2.5.1.-
   Farnesyl diphosphate + Isopentenyl diphosphate -> Diphosphate + trans,trans,cis-Geranylgeranyl diphosphate  (cytosol)
   Genes: WGK_RS19055

5. Squalene epoxidase (nad[c]) (SQLE)
   H+ + NADH + O2 + squalene -> (S)-2,3-epoxysqualene + H2O + NAD+  (cytosol)
   Genes: WP_001298417.1

Genes: WGK_RS04020, WGK_RS17920, WGK_RS19055, WP_001298417.1